One subsystem of SGB_010 (petemeng/metagenomics-best-practices), a genome-scale metabolic model of an organism or community that the file does not name: 7 reactions and 4 genes.

reaction | equation | compartment | EC | gene rule | PMID
Acetate:CoA ligase (AMP-forming) | ATP + CoA + Acetate => PPi + H+ + AMP + Acetyl-CoA | cytosol | 6.2.1.1 | - | -
ATP:acetate adenylyltransferase | ATP + Acetate => PPi + Acetyl adenylate | cytosol | 6.2.1.1 | - | -
acetyl adenylate:CoA acetyltransferase | CoA + Acetyl adenylate => H+ + AMP + Acetyl-CoA | cytosol | 6.2.1.1 | - | -
L-Leucine:2-oxoglutarate aminotransferase | 2-Oxoglutarate + L-Leucine <=> L-Glutamate + 4MOP | cytosol | 2.6.1.42 | SGB_010__k141_30050_81 | -
L-Valine:2-oxoglutarate aminotransferase | 2-Oxoglutarate + L-Valine <=> L-Glutamate + 3-Methyl-2-oxobutanoate | cytosol | 2.6.1.42 | SGB_010__k141_30050_81 | -
L-Isoleucine:2-oxoglutarate aminotransferase | 2-Oxoglutarate + L-Isoleucine <=> L-Glutamate + 3MOP | cytosol | 2.6.1.42 | SGB_010__k141_30050_81 | -
2-oxobutanoate:ferredoxin 2-oxidoreductase (CoA-propionylating) | CoA + 2-Oxobutyrate + 2 Oxidizedferredoxin => H+ + CO2 + Propionyl-CoA + 2 Reducedferredoxin | cytosol | 1.2.7.1 | SGB_010__k141_34457_20 and SGB_010__k141_34457_22 and SGB_010__k141_34457_23 | -

Subsystem: L-isoleucine biosynthesis V